A KEGG organism pathway
Organism: Gordonia terrae (Prokaryotes > Bacteria > Actinomycetota > Gordonia) (part 1 of 3)
Derived from the reference map by orthology, which does not show that the pathway is active here.

## Reaction sequence 1
Step 1: Pyruvate <=> (S)-2-Acetolactate. (S)-2-Acetolactate + CO2 <=> 2 Pyruvate (R00226, EC 2.2.1.6). Catalysed by acetolactate synthase I/II/III large subunit: BCM27_02685, BCM27_12335, BCM27_16665, BCM27_23270; acetolactate synthase I/III small subunit: BCM27_16660.
Step 2: (S)-2-Acetolactate <=> 3-Hydroxy-3-methyl-2-oxobutanoic acid (R05071, EC 1.1.1.86). Catalysed by ketol-acid reductoisomerase: BCM27_16655.
Step 3: 3-Hydroxy-3-methyl-2-oxobutanoic acid <=> (R)-2,3-Dihydroxy-3-methylbutanoate. (R)-2,3-Dihydroxy-3-methylbutanoate + NADP+ <=> 3-Hydroxy-3-methyl-2-oxobutanoic acid + NADPH + H+ (R04440, EC 1.1.1.86). Catalysed by ketol-acid reductoisomerase: BCM27_16655.
* Alternative to steps 2-3: (S)-2-Acetolactate => (R)-2,3-Dihydroxy-3-methylbutanoate. (R)-2,3-Dihydroxy-3-methylbutanoate + NADP+ <=> (S)-2-Acetolactate + NADPH + H+ (R04439, EC 1.1.1.86). Catalysed by ketol-acid reductoisomerase: BCM27_16655.
Step 4: (R)-2,3-Dihydroxy-3-methylbutanoate <=> 3-Methyl-2-oxobutanoic acid. (R)-2,3-Dihydroxy-3-methylbutanoate <=> 3-Methyl-2-oxobutanoic acid + H2O (R04441, EC 4.2.1.9). Catalysed by dihydroxy-acid dehydratase: BCM27_16680, BCM27_24640.
Step 5: 3-Methyl-2-oxobutanoic acid <=> L-Valine. L-Valine + 2-Oxoglutarate <=> 3-Methyl-2-oxobutanoic acid + L-Glutamate (R01214, EC 2.6.1.42). Catalysed by branched-chain amino acid aminotransferase: BCM27_15715.
Step 6: New starting compound: 2-Oxobutanoate <=> (S)-2-Aceto-2-hydroxybutanoate. Pyruvate + 2-Oxobutanoate <=> (S)-2-Aceto-2-hydroxybutanoate + CO2 (R08648, EC 2.2.1.6). Catalysed by acetolactate synthase I/II/III large subunit: BCM27_02685, BCM27_12335, BCM27_16665, BCM27_23270; acetolactate synthase I/III small subunit: BCM27_16660.
Step 7: (S)-2-Aceto-2-hydroxybutanoate <=> (R)-3-Hydroxy-3-methyl-2-oxopentanoate (R05069, EC 1.1.1.86). Catalysed by ketol-acid reductoisomerase: BCM27_16655.
Step 8: (R)-3-Hydroxy-3-methyl-2-oxopentanoate <=> (R)-2,3-Dihydroxy-3-methylpentanoate. (R)-2,3-Dihydroxy-3-methylpentanoate + NADP+ <=> (R)-3-Hydroxy-3-methyl-2-oxopentanoate + NADPH + H+ (R05068, EC 1.1.1.86). Catalysed by ketol-acid reductoisomerase: BCM27_16655.
Step 9: (R)-2,3-Dihydroxy-3-methylpentanoate <=> (S)-3-Methyl-2-oxopentanoic acid. (R)-2,3-Dihydroxy-3-methylpentanoate <=> (S)-3-Methyl-2-oxopentanoic acid + H2O (R05070, EC 4.2.1.9). Catalysed by dihydroxy-acid dehydratase: BCM27_16680, BCM27_24640.
Step 10: (S)-3-Methyl-2-oxopentanoic acid <=> L-Isoleucine. L-Isoleucine + 2-Oxoglutarate <=> (S)-3-Methyl-2-oxopentanoic acid + L-Glutamate (R02199, EC 2.6.1.42). Catalysed by branched-chain amino acid aminotransferase: BCM27_15715.

## Reaction sequence 2
Step 1: 5-Phospho-alpha-D-ribose 1-diphosphate <=> 1-(5-Phospho-D-ribosyl)-ATP. 1-(5-Phospho-D-ribosyl)-ATP + Diphosphate <=> ATP + 5-Phospho-alpha-D-ribose 1-diphosphate (R01071, EC 2.4.2.17). Catalysed by ATP phosphoribosyltransferase: BCM27_12600.
Step 2: 1-(5-Phospho-D-ribosyl)-ATP <=> Phosphoribosyl-AMP. 1-(5-Phospho-D-ribosyl)-ATP + H2O <=> Phosphoribosyl-AMP + Diphosphate (R04035, EC 3.6.1.31). Catalysed by phosphoribosyl-ATP pyrophosphohydrolase: BCM27_12595.
Step 3: Phosphoribosyl-AMP <=> 5-(5-Phospho-D-ribosylaminoformimino)-1-(5-phosphoribosyl)-imidazole-4-carboxamide. Phosphoribosyl-AMP + H2O <=> 5-(5-Phospho-D-ribosylaminoformimino)-1-(5-phosphoribosyl)-imidazole-4-carboxamide (R04037, EC 3.5.4.19). Catalysed by phosphoribosyl-AMP cyclohydrolase: BCM27_15130.
Step 4: 5-(5-Phospho-D-ribosylaminoformimino)-1-(5-phosphoribosyl)-imidazole-4-carboxamide <=> N-(5'-Phospho-D-1'-ribulosylformimino)-5-amino-1-(5''-phospho-D-ribosyl)-4-imidazolecarboxamide (R04640, EC 5.3.1.16). Catalysed by phosphoribosyl isomerase A: BCM27_15145.
Step 5: N-(5'-Phospho-D-1'-ribulosylformimino)-5-amino-1-(5''-phospho-D-ribosyl)-4-imidazolecarboxamide <=> D-erythro-1-(Imidazol-4-yl)glycerol 3-phosphate. N-(5'-Phospho-D-1'-ribulosylformimino)-5-amino-1-(5''-phospho-D-ribosyl)-4-imidazolecarboxamide + L-Glutamine <=> D-erythro-1-(Imidazol-4-yl)glycerol 3-phosphate + 1-(5'-Phosphoribosyl)-5-amino-4-imidazolecarboxamide + L-Glutamate (R04558, EC 4.3.2.10). Catalysed by imidazole glycerol-phosphate synthase subunit HisF: BCM27_15135; imidazole glycerol-phosphate synthase subunit HisH: BCM27_15155.
Step 6: D-erythro-1-(Imidazol-4-yl)glycerol 3-phosphate <=> 3-(Imidazol-4-yl)-2-oxopropyl phosphate. D-erythro-1-(Imidazol-4-yl)glycerol 3-phosphate <=> 3-(Imidazol-4-yl)-2-oxopropyl phosphate + H2O (R03457, EC 4.2.1.19). Catalysed by imidazoleglycerol-phosphate dehydratase: BCM27_15160.
Step 7: 3-(Imidazol-4-yl)-2-oxopropyl phosphate <=> L-Histidinol phosphate. L-Histidinol phosphate + 2-Oxoglutarate <=> 3-(Imidazol-4-yl)-2-oxopropyl phosphate + L-Glutamate (R03243, EC 2.6.1.9). Catalysed by histidinol-phosphate aminotransferase: BCM27_01915, BCM27_12320, BCM27_15165, BCM27_15840.
Step 8: L-Histidinol phosphate <=> L-Histidinol. L-Histidinol phosphate + H2O <=> L-Histidinol + Orthophosphate (R03013, EC 3.1.3.15). Catalysed by histidinol-phosphatase: BCM27_17920.
Step 9: L-Histidinol <=> L-Histidinal. L-Histidinol + NAD+ <=> L-Histidinal + NADH + H+ (R03012, EC 1.1.1.23). Catalysed by histidinol dehydrogenase: BCM27_15170.
Step 10: L-Histidinal <=> L-Histidine. L-Histidinal + H2O + NAD+ <=> L-Histidine + NADH + H+ (R01163, EC 1.1.1.23). Catalysed by histidinol dehydrogenase: BCM27_15170.

## Reaction sequence 3
Step 1: D-Glyceraldehyde 3-phosphate + Pyruvate <=> 1-Deoxy-D-xylulose 5-phosphate. Pyruvate + D-Glyceraldehyde 3-phosphate <=> 1-Deoxy-D-xylulose 5-phosphate + CO2 (R05636, EC 2.2.1.7). Catalysed by 1-deoxy-D-xylulose-5-phosphate synthase: BCM27_11640.
Step 2: 1-Deoxy-D-xylulose 5-phosphate <=> 2-C-Methyl-D-erythritol 4-phosphate. 2-C-Methyl-D-erythritol 4-phosphate + NADP+ <=> 1-Deoxy-D-xylulose 5-phosphate + NADPH + H+ (R05688, EC 1.1.1.267). Catalysed by 1-deoxy-D-xylulose-5-phosphate reductoisomerase: BCM27_10980.
Step 3: 2-C-Methyl-D-erythritol 4-phosphate <=> 4-(Cytidine 5'-diphospho)-2-C-methyl-D-erythritol. 2-C-Methyl-D-erythritol 4-phosphate + CTP <=> 4-(Cytidine 5'-diphospho)-2-C-methyl-D-erythritol + Diphosphate (R05633, EC 2.7.7.60). Catalysed by 2-C-methyl-D-erythritol 4-phosphate cytidylyltransferase: BCM27_05365.
Step 4: 4-(Cytidine 5'-diphospho)-2-C-methyl-D-erythritol <=> 2-Phospho-4-(cytidine 5'-diphospho)-2-C-methyl-D-erythritol. 4-(Cytidine 5'-diphospho)-2-C-methyl-D-erythritol + ATP <=> 2-Phospho-4-(cytidine 5'-diphospho)-2-C-methyl-D-erythritol + ADP (R05634, EC 2.7.1.148). Catalysed by 4-diphosphocytidyl-2-C-methyl-D-erythritol kinase: BCM27_07880.
Step 5: 2-Phospho-4-(cytidine 5'-diphospho)-2-C-methyl-D-erythritol <=> 2-C-Methyl-D-erythritol 2,4-cyclodiphosphate. 2-Phospho-4-(cytidine 5'-diphospho)-2-C-methyl-D-erythritol <=> 2-C-Methyl-D-erythritol 2,4-cyclodiphosphate + CMP (R05637, EC 4.6.1.12). Catalysed by 2-C-methyl-D-erythritol 2,4-cyclodiphosphate synthase: BCM27_05370.
Step 6: 2-C-Methyl-D-erythritol 2,4-cyclodiphosphate <=> 1-Hydroxy-2-methyl-2-butenyl 4-diphosphate. 2-C-Methyl-D-erythritol 2,4-cyclodiphosphate + 2 Reduced ferredoxin <=> 1-Hydroxy-2-methyl-2-butenyl 4-diphosphate + H2O + 2 Oxidized ferredoxin (R08689, EC 1.17.7.1). Catalysed by (E)-4-hydroxy-3-methylbut-2-enyl-diphosphate synthase: BCM27_10990. Alternatively: 1-Hydroxy-2-methyl-2-butenyl 4-diphosphate + H2O + Oxidized flavodoxin <=> 2-C-Methyl-D-erythritol 2,4-cyclodiphosphate + Reduced flavodoxin (R10859, EC 1.17.7.3). Catalysed by (E)-4-hydroxy-3-methylbut-2-enyl-diphosphate synthase: BCM27_10990.
Step 7: 1-Hydroxy-2-methyl-2-butenyl 4-diphosphate <=> Isopentenyl diphosphate. 1-Hydroxy-2-methyl-2-butenyl 4-diphosphate + 2 Reduced ferredoxin + 2 H+ <=> Isopentenyl diphosphate + 2 Oxidized ferredoxin + H2O (R05884, EC 1.17.7.4). Catalysed by 4-hydroxy-3-methylbut-2-en-1-yl diphosphate reductase: BCM27_08755.
Step 8: Isopentenyl diphosphate <=> Dimethylallyl diphosphate (R01123, EC 5.3.3.2). Catalysed by isopentenyl-diphosphate Delta-isomerase: BCM27_23495.

## Reaction sequence 4
Step 1: L-Glutamyl-tRNA(Glu) <=> (S)-4-Amino-5-oxopentanoate. L-Glutamyl-tRNA(Glu) + NADPH + H+ <=> (S)-4-Amino-5-oxopentanoate + tRNA(Glu) + NADP+ (R04109, EC 1.2.1.70). Catalysed by glutamyl-tRNA reductase: BCM27_05590.
Step 2: (S)-4-Amino-5-oxopentanoate <=> 5-Aminolevulinate. 5-Aminolevulinate <=> (S)-4-Amino-5-oxopentanoate (R02272, EC 5.4.3.8). Catalysed by glutamate-1-semialdehyde 2,1-aminomutase: BCM27_05660.
Step 3: 5-Aminolevulinate <=> Porphobilinogen. 2 5-Aminolevulinate <=> Porphobilinogen + 2 H2O (R00036, EC 4.2.1.24). Catalysed by porphobilinogen synthase: BCM27_05605.
Step 4: Porphobilinogen <=> Hydroxymethylbilane. 4 Porphobilinogen + H2O <=> Hydroxymethylbilane + 4 Ammonia (R00084, EC 2.5.1.61). Catalysed by hydroxymethylbilane synthase: BCM27_05595.
Step 5: Hydroxymethylbilane <=> Uroporphyrinogen III. Hydroxymethylbilane <=> Uroporphyrinogen III + H2O (R03165, EC 4.2.1.75). Catalysed by uroporphyrinogen-III synthase: BCM27_18110; uroporphyrinogen III methyltransferase / synthase: BCM27_05600.
Step 6: Uroporphyrinogen III <=> Precorrin 2. 2 S-Adenosyl-L-methionine + Uroporphyrinogen III <=> 2 S-Adenosyl-L-homocysteine + Precorrin 2 (R03194, EC 2.1.1.107). Catalysed by uroporphyrin-III C-methyltransferase / precorrin-2 dehydrogenase / sirohydrochlorin ferrochelatase: BCM27_11095; uroporphyrinogen III methyltransferase / synthase: BCM27_05600.
Step 7: Precorrin 2 <=> Sirohydrochlorin. Precorrin 2 + NAD+ <=> Sirohydrochlorin + NADH + H+ (R03947, EC 1.3.1.76). Catalysed by uroporphyrin-III C-methyltransferase / precorrin-2 dehydrogenase / sirohydrochlorin ferrochelatase: BCM27_11095.
Step 8: Sirohydrochlorin <=> Siroheme. Siroheme + 2 H+ <=> Fe2+ + Sirohydrochlorin (R02864, EC 4.99.1.4). Catalysed by uroporphyrin-III C-methyltransferase / precorrin-2 dehydrogenase / sirohydrochlorin ferrochelatase: BCM27_11095.

## Reaction sequence 5
Step 1: Acetyl-CoA + Oxaloacetate <=> Citrate. Citrate + CoA <=> Acetyl-CoA + H2O + Oxaloacetate (R00351, EC 2.3.3.1, 2.3.3.5). Catalysed by citrate synthase: BCM27_06930, BCM27_06990; 2-methylcitrate synthase: BCM27_18655.
Step 2: Citrate <=> cis-Aconitate. Citrate <=> cis-Aconitate + H2O (R01325, EC 4.2.1.3). Catalysed by aconitate hydratase A / 2-methylisocitrate dehydratase: acnA (BCM27_12360), BCM27_24945.
Step 3: cis-Aconitate <=> Isocitrate. Isocitrate <=> cis-Aconitate + H2O (R01900, EC 4.2.1.3). Catalysed by aconitate hydratase A / 2-methylisocitrate dehydratase: acnA, BCM27_24945.
Step 4: Isocitrate <=> Glyoxylate. Isocitrate <=> Succinate + Glyoxylate (R00479, EC 4.1.3.1). Catalysed by isocitrate/methylisocitrate lyase: BCM27_03800.
Step 5: Acetyl-CoA + Glyoxylate <=> (S)-Malate. (S)-Malate + CoA <=> Acetyl-CoA + H2O + Glyoxylate (R00472, EC 2.3.3.9). Catalysed by malate synthase: BCM27_14025.
Step 6: (S)-Malate <=> Oxaloacetate. (S)-Malate + NAD+ <=> Oxaloacetate + NADH + H+ (R00342, EC 1.1.1.37). Catalysed by malate dehydrogenase: BCM27_14090.

## Reaction sequence 6
Step 1: L-Aspartate <=> 4-Phospho-L-aspartate. ATP + L-Aspartate <=> ADP + 4-Phospho-L-aspartate (R00480, EC 2.7.2.4). Catalysed by aspartate kinase: BCM27_02495.
Step 2: 4-Phospho-L-aspartate <=> L-Aspartate 4-semialdehyde. L-Aspartate 4-semialdehyde + Orthophosphate + NADP+ <=> 4-Phospho-L-aspartate + NADPH + H+ (R02291, EC 1.2.1.11). Catalysed by aspartate-semialdehyde dehydrogenase: BCM27_02500.
Step 3: L-Aspartate 4-semialdehyde <=> L-Homoserine. L-Homoserine + NAD+ <=> L-Aspartate 4-semialdehyde + NADH + H+ (R01773, EC 1.1.1.3). Catalysed by homoserine dehydrogenase: BCM27_09930. Alternatively: L-Homoserine + NADP+ <=> L-Aspartate 4-semialdehyde + NADPH + H+ (R01775, EC 1.1.1.3). Catalysed by homoserine dehydrogenase: BCM27_09930.
Step 4: L-Homoserine <=> O-Phospho-L-homoserine. ATP + L-Homoserine <=> ADP + O-Phospho-L-homoserine (R01771, EC 2.7.1.39). Catalysed by homoserine kinase: BCM27_09940.
Step 5: O-Phospho-L-homoserine <=> L-Threonine. O-Phospho-L-homoserine + H2O <=> L-Threonine + Orthophosphate (R01466, EC 4.2.3.1). Catalysed by threonine synthase: BCM27_09935.

## Reaction sequence 7
Step 1: 3-Methyl-2-oxobutanoic acid + Acetyl-CoA <=> alpha-Isopropylmalate. alpha-Isopropylmalate + CoA <=> Acetyl-CoA + 3-Methyl-2-oxobutanoic acid + H2O (R01213, EC 2.3.3.13). Catalysed by 2-isopropylmalate synthase: BCM27_02460.
Step 2: alpha-Isopropylmalate <=> (2R,3S)-3-Isopropylmalate. alpha-Isopropylmalate <=> 2-Isopropylmaleate + H2O (R03968, EC 4.2.1.33). Catalysed by 3-isopropylmalate/(R)-2-methylmalate dehydratase large subunit: BCM27_13120, BCM27_14675, BCM27_16560; 3-isopropylmalate/(R)-2-methylmalate dehydratase small subunit: BCM27_13115, BCM27_14680, BCM27_16555. Then: (2R,3S)-3-Isopropylmalate <=> 2-Isopropylmaleate + H2O (R04001, EC 4.2.1.33). Catalysed by 3-isopropylmalate/(R)-2-methylmalate dehydratase large subunit: BCM27_13120, BCM27_14675, BCM27_16560; 3-isopropylmalate/(R)-2-methylmalate dehydratase small subunit: BCM27_13115, BCM27_14680, BCM27_16555.
Step 3: (2R,3S)-3-Isopropylmalate => 4-Methyl-2-oxopentanoate. (2R,3S)-3-Isopropylmalate + NAD+ <=> (2S)-2-Isopropyl-3-oxosuccinate + NADH + H+ (R04426, EC 1.1.1.85). Catalysed by 3-isopropylmalate dehydrogenase: BCM27_14605, BCM27_16605. Then: 4-Methyl-2-oxopentanoate + CO2 <=> (2S)-2-Isopropyl-3-oxosuccinate (R01652). Non-enzymatic.

## Reaction sequence 8
Step 1: D-Glucose 1-phosphate <=> dTDP-glucose. dTTP + D-Glucose 1-phosphate <=> Diphosphate + dTDP-glucose (R02328, EC 2.7.7.24). Catalysed by glucose-1-phosphate thymidylyltransferase: BCM27_03130, BCM27_06290.
Step 2: dTDP-glucose <=> dTDP-4-oxo-6-deoxy-D-glucose. dTDP-glucose <=> dTDP-4-oxo-6-deoxy-D-glucose + H2O (R06513, EC 4.2.1.46). Catalysed by dTDP-glucose 4,6-dehydratase: BCM27_03125, BCM27_06295.
Step 3: dTDP-4-oxo-6-deoxy-D-glucose <=> dTDP-4-dehydro-beta-L-rhamnose (R06514, EC 5.1.3.13). Catalysed by dTDP-4-dehydrorhamnose 3,5-epimerase: BCM27_03135.
Step 4: dTDP-4-dehydro-beta-L-rhamnose <=> dTDP-L-rhamnose. dTDP-L-rhamnose + NADP+ <=> dTDP-4-dehydro-beta-L-rhamnose + NADPH + H+ (R02777, EC 1.1.1.133). Catalysed by dTDP-4-dehydrorhamnose reductase: BCM27_09660.

## Reaction sequence 9
Step 1: Dimethylallyl diphosphate + Isopentenyl diphosphate <=> Geranyl diphosphate. Dimethylallyl diphosphate + Isopentenyl diphosphate <=> Diphosphate + Geranyl diphosphate (R01658, EC 2.5.1.1). Catalysed by geranylgeranyl diphosphate synthase, type I: BCM27_15530, BCM27_23455.
Step 2: Geranyl diphosphate + Isopentenyl diphosphate <=> trans,trans-Farnesyl diphosphate. Geranyl diphosphate + Isopentenyl diphosphate <=> Diphosphate + trans,trans-Farnesyl diphosphate (R02003, EC 2.5.1.10). Catalysed by geranylgeranyl diphosphate synthase, type I: BCM27_15530, BCM27_23455.
Step 3: trans,trans-Farnesyl diphosphate + Isopentenyl diphosphate <=> Geranylgeranyl diphosphate. trans,trans-Farnesyl diphosphate + Isopentenyl diphosphate <=> Diphosphate + Geranylgeranyl diphosphate (R02061, EC 2.5.1.29). Catalysed by geranylgeranyl diphosphate synthase, type I: BCM27_15530, BCM27_23455.

## Reaction sequence 10 (genes listed for only part of it)
Step 1: L-Glutamate <=> L-Glutamyl-tRNA(Glu). tRNA(Glu) + L-Glutamate + ATP <=> L-Glutamyl-tRNA(Glu) + Diphosphate + AMP (R05578, EC 6.1.1.17). Catalysed by glutamyl-tRNA synthetase: BCM27_02255, BCM27_16585.
Step 2: L-Glutamyl-tRNA(Glu) <=> (S)-4-Amino-5-oxopentanoate. Reaction R04109 (BCM27_05590), as in step 1 of reaction sequence 4.
Step 3: (S)-4-Amino-5-oxopentanoate <=> 5-Aminolevulinate. Reaction R02272 (BCM27_05660), as in step 2 of reaction sequence 4.
Step 4: 5-Aminolevulinate <=> Porphobilinogen. Reaction R00036 (BCM27_05605), as in step 3 of reaction sequence 4.
Step 5: Porphobilinogen <=> Hydroxymethylbilane. Reaction R00084 (BCM27_05595), as in step 4 of reaction sequence 4.
Step 6: Hydroxymethylbilane <=> Uroporphyrinogen III. Reaction R03165 (BCM27_18110, BCM27_05600), as in step 5 of reaction sequence 4.
Step 7: Uroporphyrinogen III <=> Coproporphyrinogen III. Uroporphyrinogen III <=> Coproporphyrinogen III + 4 CO2 (R03197, EC 4.1.1.37). Catalysed by uroporphyrinogen decarboxylase: BCM27_11665.
Step 8: Coproporphyrinogen III <=> Protoporphyrinogen IX. Reaction R03220 or R06895. No gene is listed for this step.
Step 9: Protoporphyrinogen IX <=> Protoporphyrin. Protoporphyrinogen IX + 3 Oxygen <=> Protoporphyrin + 3 Hydrogen peroxide (R03222, EC 1.3.3.4). Catalysed by protoporphyrinogen/coproporphyrinogen III oxidase: BCM27_11670.
Step 10: Protoporphyrin <=> Heme. Protoporphyrin + Fe2+ <=> Heme + 2 H+ (R00310, EC 4.98.1.1). Catalysed by protoporphyrin/coproporphyrin ferrochelatase: BCM27_12400.

## Reaction sequence 11 (genes listed for only part of it)
Step 1: GTP <=> 2,5-Diamino-6-(5-phospho-D-ribosylamino)pyrimidin-4(3H)-one. GTP + 4 H2O <=> Formate + 2,5-Diamino-6-(5-phospho-D-ribosylamino)pyrimidin-4(3H)-one + 2 Orthophosphate (R00425, EC 3.5.4.25). Catalysed by 3,4-dihydroxy 2-butanone 4-phosphate synthase / GTP cyclohydrolase II: BCM27_04925, BCM27_08820, BCM27_12145, BCM27_22085.
Step 2: 2,5-Diamino-6-(5-phospho-D-ribosylamino)pyrimidin-4(3H)-one <=> 5-Amino-6-(5'-phosphoribosylamino)uracil. 2,5-Diamino-6-(5-phospho-D-ribosylamino)pyrimidin-4(3H)-one + H2O <=> 5-Amino-6-(5'-phosphoribosylamino)uracil + Ammonia (R03459, EC 3.5.4.26). Catalysed by diaminohydroxyphosphoribosylaminopyrimidine deaminase / 5-amino-6-(5-phosphoribosylamino)uracil reductase: BCM27_12135.
Step 3: 5-Amino-6-(5'-phosphoribosylamino)uracil <=> 5-Amino-6-(5'-phospho-D-ribitylamino)uracil. 5-Amino-6-(5'-phospho-D-ribitylamino)uracil + NADP+ <=> 5-Amino-6-(5'-phosphoribosylamino)uracil + NADPH + H+ (R03458, EC 1.1.1.193). Catalysed by diaminohydroxyphosphoribosylaminopyrimidine deaminase / 5-amino-6-(5-phosphoribosylamino)uracil reductase: BCM27_12135.
Step 4: 5-Amino-6-(5'-phospho-D-ribitylamino)uracil <=> 5-Amino-6-(1-D-ribitylamino)uracil. Reaction R07280. No gene is listed for this step.
Step 5: New starting compound: D-Ribulose 5-phosphate <=> L-3,4-Dihydroxybutan-2-one 4-phosphate. D-Ribulose 5-phosphate <=> L-3,4-Dihydroxybutan-2-one 4-phosphate + Formate (R07281, EC 4.1.99.12). Catalysed by 3,4-dihydroxy 2-butanone 4-phosphate synthase / GTP cyclohydrolase II: BCM27_04925, BCM27_08820, BCM27_12145, BCM27_22085.
Step 6: 5-Amino-6-(1-D-ribitylamino)uracil + L-3,4-Dihydroxybutan-2-one 4-phosphate <=> 6,7-Dimethyl-8-(D-ribityl)lumazine. 5-Amino-6-(1-D-ribitylamino)uracil + L-3,4-Dihydroxybutan-2-one 4-phosphate <=> 6,7-Dimethyl-8-(D-ribityl)lumazine + 2 H2O + Orthophosphate (R04457, EC 2.5.1.78). Catalysed by 6,7-dimethyl-8-ribityllumazine synthase: BCM27_12150.
Step 7: 6,7-Dimethyl-8-(D-ribityl)lumazine <=> Riboflavin. 2 6,7-Dimethyl-8-(D-ribityl)lumazine <=> Riboflavin + 5-Amino-6-(1-D-ribitylamino)uracil (R00066, EC 2.5.1.9). Catalysed by riboflavin synthase: BCM27_12140.
Step 8: Riboflavin <=> FMN. ATP + Riboflavin <=> ADP + FMN (R00549, EC 2.7.1.26). Catalysed by riboflavin kinase / FMN adenylyltransferase: BCM27_11190.
Step 9: FMN <=> FAD. ATP + FMN <=> Diphosphate + FAD (R00161, EC 2.7.7.2). Catalysed by riboflavin kinase / FMN adenylyltransferase: BCM27_11190.

## Reaction sequence 12 (genes listed for only part of it)
Step 1: Chorismate <=> Isochorismate (R01717, EC 5.4.4.2). Catalysed by isochorismate synthase: BCM27_20790.
Step 2: Isochorismate <=> 2-Succinyl-5-enolpyruvyl-6-hydroxy-3-cyclohexene-1-carboxylate. Isochorismate + 2-Oxoglutarate <=> 2-Succinyl-5-enolpyruvyl-6-hydroxy-3-cyclohexene-1-carboxylate + CO2 (R08165, EC 2.2.1.9). Catalysed by 2-succinyl-5-enolpyruvyl-6-hydroxy-3-cyclohexene-1-carboxylate synthase: BCM27_05845.
Step 3: 2-Succinyl-5-enolpyruvyl-6-hydroxy-3-cyclohexene-1-carboxylate <=> (1R,6R)-6-Hydroxy-2-succinylcyclohexa-2,4-diene-1-carboxylate. Reaction R08166. No gene is listed for this step.
Step 4: (1R,6R)-6-Hydroxy-2-succinylcyclohexa-2,4-diene-1-carboxylate <=> 2-Succinylbenzoate. 2-Succinylbenzoate + H2O <=> (1R,6R)-6-Hydroxy-2-succinylcyclohexa-2,4-diene-1-carboxylate (R04031, EC 4.2.1.113). Catalysed by o-succinylbenzoate synthase: BCM27_19645.
Step 5: 2-Succinylbenzoate <=> 2-Succinylbenzoyl-CoA. ATP + 2-Succinylbenzoate + CoA <=> AMP + Diphosphate + 2-Succinylbenzoyl-CoA (R04030, EC 6.2.1.26). Catalysed by o-succinylbenzoate---CoA ligase: BCM27_05745.
Step 6: 2-Succinylbenzoyl-CoA <=> 1,4-Dihydroxy-2-naphthoyl-CoA. 2-Succinylbenzoyl-CoA <=> 1,4-Dihydroxy-2-naphthoyl-CoA + H2O (R07263, EC 4.1.3.36). Catalysed by naphthoate synthase: BCM27_05790.
Step 7: 1,4-Dihydroxy-2-naphthoyl-CoA <=> 1,4-Dihydroxy-2-naphthoate. 1,4-Dihydroxy-2-naphthoyl-CoA + H2O <=> 1,4-Dihydroxy-2-naphthoate + CoA (R07262, EC 3.1.2.28). Catalysed by 1,4-dihydroxy-2-naphthoyl-CoA hydrolase: BCM27_13985.
Step 8: 1,4-Dihydroxy-2-naphthoate + all-trans-Polyprenyl diphosphate <=> Demethylmenaquinol. all-trans-Polyprenyl diphosphate + 1,4-Dihydroxy-2-naphthoate <=> Demethylmenaquinol + Diphosphate + CO2 (R10757, EC 2.5.1.74). Catalysed by 1,4-dihydroxy-2-naphthoate polyprenyltransferase: BCM27_05735.
Step 9: Demethylmenaquinol <=> Menaquinol. Demethylmenaquinol + S-Adenosyl-L-methionine <=> Menaquinol + S-Adenosyl-L-homocysteine (R09736, EC 2.1.1.163). Catalysed by demethylmenaquinone methyltransferase / 2-methoxy-6-polyprenyl-1,4-benzoquinol methylase: BCM27_05865.

## Reaction sequence 13 (genes listed for only part of it)
Step 1: L-Aspartate <=> 4-Phospho-L-aspartate. Reaction R00480 (BCM27_02495), as in step 1 of reaction sequence 6.
Step 2: 4-Phospho-L-aspartate <=> L-Aspartate 4-semialdehyde. Reaction R02291 (BCM27_02500), as in step 2 of reaction sequence 6.
Step 3: L-Aspartate 4-semialdehyde <=> (2S,4S)-4-Hydroxy-2,3,4,5-tetrahydrodipicolinate. L-Aspartate 4-semialdehyde + Pyruvate <=> (2S,4S)-4-Hydroxy-2,3,4,5-tetrahydrodipicolinate + H2O (R10147, EC 4.3.3.7). Catalysed by 4-hydroxy-tetrahydrodipicolinate synthase: BCM27_11300, BCM27_24720.
Step 4: (2S,4S)-4-Hydroxy-2,3,4,5-tetrahydrodipicolinate <=> 2,3,4,5-Tetrahydrodipicolinate. 2,3,4,5-Tetrahydrodipicolinate + NAD+ + H2O <=> (2S,4S)-4-Hydroxy-2,3,4,5-tetrahydrodipicolinate + NADH + H+ (R04198, EC 1.17.1.8). Catalysed by 4-hydroxy-tetrahydrodipicolinate reductase: BCM27_11230, BCM27_22345. Alternatively: 2,3,4,5-Tetrahydrodipicolinate + NADP+ + H2O <=> (2S,4S)-4-Hydroxy-2,3,4,5-tetrahydrodipicolinate + NADPH + H+ (R04199, EC 1.17.1.8). Catalysed by 4-hydroxy-tetrahydrodipicolinate reductase: BCM27_11230, BCM27_22345.
Step 5: 2,3,4,5-Tetrahydrodipicolinate <=> LL-2,6-Diaminoheptanedioate. Reaction R07613. No gene is listed for this step.
Step 6: LL-2,6-Diaminoheptanedioate <=> meso-2,6-Diaminoheptanedioate (R02735, EC 5.1.1.7). Catalysed by diaminopimelate epimerase: BCM27_11420.
Step 7: meso-2,6-Diaminoheptanedioate <=> L-Lysine. meso-2,6-Diaminoheptanedioate <=> L-Lysine + CO2 (R00451, EC 4.1.1.20). Catalysed by diaminopimelate decarboxylase: BCM27_09925.

## Reaction sequence 14 (genes listed for only part of it)
Step 1: Phosphoenolpyruvate + D-Erythrose 4-phosphate <=> 2-Dehydro-3-deoxy-D-arabino-heptonate 7-phosphate. Phosphoenolpyruvate + D-Erythrose 4-phosphate + H2O <=> 2-Dehydro-3-deoxy-D-arabino-heptonate 7-phosphate + Orthophosphate (R01826, EC 2.5.1.54). Catalysed by 3-deoxy-7-phosphoheptulonate synthase: BCM27_08615, BCM27_15550.
Step 2: 2-Dehydro-3-deoxy-D-arabino-heptonate 7-phosphate <=> 3-Dehydroquinate. 2-Dehydro-3-deoxy-D-arabino-heptonate 7-phosphate <=> 3-Dehydroquinate + Orthophosphate (R03083, EC 4.2.3.4). Catalysed by 3-dehydroquinate synthase: BCM27_12000.
Step 3: 3-Dehydroquinate <=> 3-Dehydroshikimate. 3-Dehydroquinate <=> 3-Dehydroshikimate + H2O (R03084, EC 4.2.1.10). Catalysed by 3-dehydroquinate dehydratase II: BCM27_01620.
Step 4: 3-Dehydroshikimate <=> Shikimate. Reaction R02413. No gene is listed for this step.
Step 5: Shikimate <=> Shikimate 3-phosphate. ATP + Shikimate <=> ADP + Shikimate 3-phosphate (R02412, EC 2.7.1.71). Catalysed by shikimate kinase: BCM27_11995.
Step 6: Shikimate 3-phosphate <=> 5-O-(1-Carboxyvinyl)-3-phosphoshikimate. Phosphoenolpyruvate + Shikimate 3-phosphate <=> Orthophosphate + 5-O-(1-Carboxyvinyl)-3-phosphoshikimate (R03460, EC 2.5.1.19). Catalysed by 3-phosphoshikimate 1-carboxyvinyltransferase: BCM27_18435.
Step 7: 5-O-(1-Carboxyvinyl)-3-phosphoshikimate <=> Chorismate. 5-O-(1-Carboxyvinyl)-3-phosphoshikimate <=> Chorismate + Orthophosphate (R01714, EC 4.2.3.5). Catalysed by chorismate synthase: BCM27_11990.

## Reaction sequence 15
Step 1: Chorismate <=> Anthranilate. Chorismate + Ammonia <=> Anthranilate + Pyruvate + H2O (R00985, EC 4.1.3.27). Catalysed by anthranilate synthase component I: BCM27_15120. Alternatively: Chorismate + L-Glutamine <=> Anthranilate + Pyruvate + L-Glutamate (R00986, EC 4.1.3.27). Catalysed by anthranilate synthase component I: BCM27_15120.
Step 2: Anthranilate <=> N-(5-Phospho-D-ribosyl)anthranilate. N-(5-Phospho-D-ribosyl)anthranilate + Diphosphate <=> Anthranilate + 5-Phospho-alpha-D-ribose 1-diphosphate (R01073, EC 2.4.2.18). Catalysed by anthranilate phosphoribosyltransferase: BCM27_15630.
Step 3: N-(5-Phospho-D-ribosyl)anthranilate <=> 1-(2-Carboxyphenylamino)-1-deoxy-D-ribulose 5-phosphate (R03509, EC 5.3.1.24). Catalysed by phosphoribosyl isomerase A: BCM27_15145.
Step 4: 1-(2-Carboxyphenylamino)-1-deoxy-D-ribulose 5-phosphate <=> Indoleglycerol phosphate. 1-(2-Carboxyphenylamino)-1-deoxy-D-ribulose 5-phosphate <=> Indoleglycerol phosphate + CO2 + H2O (R03508, EC 4.1.1.48). Catalysed by indole-3-glycerol phosphate synthase: BCM27_15110.
Step 5: Indoleglycerol phosphate <=> L-Tryptophan. L-Serine + Indoleglycerol phosphate <=> L-Tryptophan + D-Glyceraldehyde 3-phosphate + H2O (R02722, EC 4.2.1.20). Catalysed by tryptophan synthase alpha chain: BCM27_15100; tryptophan synthase beta chain: BCM27_15105; tryptophan synthase beta chain: BCM27_24565.

## Reaction sequence 16 (genes listed for only part of it)
Step 1: D-Glucose 1-phosphate <=> ADP-glucose. ATP + D-Glucose 1-phosphate <=> Diphosphate + ADP-glucose (R00948, EC 2.7.7.27). Catalysed by glucose-1-phosphate adenylyltransferase: BCM27_12815, BCM27_16985.
Step 2: ADP-glucose <=> Amylose. Reaction R02421. No gene is listed for this step.
Step 3: Amylose <=> Starch (R02110, EC 2.4.1.18). Catalysed by 1,4-alpha-glucan branching enzyme: BCM27_10145; 1,4-alpha-glucan branching enzyme: BCM27_16805.
Step 4: Starch <=> Maltodextrin. Starch + n H2O <=> (n+1) Maltodextrin (R11261, EC 3.2.1.68). Catalysed by isoamylase: BCM27_15260.
Step 5: Maltodextrin <=> 1-alpha-D-[(1->4)-alpha-D-Glucosyl](n-1)-alpha-D-glucopyranoside (R01824, EC 5.4.99.15). Catalysed by (1->4)-alpha-D-glucan 1-alpha-D-glucosylmutase: BCM27_15265.
Step 6: 1-alpha-D-[(1->4)-alpha-D-Glucosyl](n-1)-alpha-D-glucopyranoside <=> alpha,alpha-Trehalose. 1-alpha-D-[(1->4)-alpha-D-Glucosyl](n-1)-alpha-D-glucopyranoside + H2O <=> alpha,alpha-Trehalose + Maltodextrin (R11256, EC 3.2.1.141). Catalysed by maltooligosyltrehalose trehalohydrolase: BCM27_15315.

## Reaction sequence 17 (genes listed for only part of it)
Step 1: Ammonia <=> L-Glutamine. ATP + L-Glutamate + Ammonia <=> ADP + Orthophosphate + L-Glutamine (R00253, EC 6.3.1.2). Catalysed by glutamine synthetase: BCM27_07135, BCM27_12895, BCM27_15760, BCM27_15795, BCM27_24815.
Step 2: L-Glutamine <=> Carbamoyl phosphate. 2 ATP + L-Glutamine + HCO3- + H2O <=> 2 ADP + Orthophosphate + L-Glutamate + Carbamoyl phosphate (R00575, EC 6.3.5.5). Catalysed by carbamoyl-phosphate synthase large subunit: BCM27_12050; carbamoyl-phosphate synthase small subunit: BCM27_12045.
Step 3: Carbamoyl phosphate <=> L-Citrulline. Carbamoyl phosphate + L-Ornithine <=> Orthophosphate + L-Citrulline (R01398, EC 2.1.3.3). Catalysed by ornithine carbamoyltransferase: BCM27_14400.
Step 4: L-Citrulline <=> N-(L-Arginino)succinate. ATP + L-Citrulline + L-Aspartate <=> AMP + Diphosphate + N-(L-Arginino)succinate (R01954, EC 6.3.4.5). Catalysed by argininosuccinate synthase: BCM27_14390.
Step 5: N-(L-Arginino)succinate <=> L-Arginine. N-(L-Arginino)succinate <=> Fumarate + L-Arginine (R01086, EC 4.3.2.1). Catalysed by argininosuccinate lyase: BCM27_14385.
Step 6: L-Arginine <=> CO2 + Ammonia. Reaction R13308. No gene is listed for this step.

## Reaction sequence 18 (genes listed for only part of it)
Step 1: L-Valine <=> 3-Methyl-2-oxobutanoic acid. Reaction R01214 (BCM27_15715), as in step 5 of reaction sequence 1.
Step 2: 3-Methyl-2-oxobutanoic acid <=> 2-Dehydropantoate. 5,10-Methylenetetrahydrofolate + 3-Methyl-2-oxobutanoic acid + H2O <=> Tetrahydrofolate + 2-Dehydropantoate (R01226, EC 2.1.2.11). Catalysed by 3-methyl-2-oxobutanoate hydroxymethyltransferase: BCM27_15800.
Step 3: 2-Dehydropantoate <=> (R)-Pantoate. Reaction R02472. No gene is listed for this step.
Step 4: New starting compound: L-Aspartate <=> beta-Alanine. L-Aspartate <=> beta-Alanine + CO2 (R00489, EC 4.1.1.11, 4.1.1.15). Catalysed by aspartate 1-decarboxylase: BCM27_20615; glutamate decarboxylase: BCM27_02200, BCM27_07905.
Step 5: (R)-Pantoate + beta-Alanine <=> Pantothenate. ATP + (R)-Pantoate + beta-Alanine <=> AMP + Diphosphate + Pantothenate (R02473, EC 6.3.2.1). Catalysed by pantoate--beta-alanine ligase: BCM27_20620.

## Reaction sequence 19
Step 1: Chorismate <=> Prephenate (R01715, EC 5.4.99.5). Catalysed by chorismate mutase: BCM27_07230, BCM27_10445.
Step 2: Prephenate <=> Phenylpyruvate. Prephenate <=> Phenylpyruvate + H2O + CO2 (R01373, EC 4.2.1.51). Catalysed by prephenate dehydratase: BCM27_01335.
Step 3: Phenylpyruvate <=> L-Phenylalanine. L-Phenylalanine + 2-Oxoglutarate <=> Phenylpyruvate + L-Glutamate (R00694, EC 2.6.1.9). Catalysed by histidinol-phosphate aminotransferase: BCM27_01915, BCM27_12320, BCM27_15165, BCM27_15840.

## Reaction sequence 20 (genes listed for only part of it)
Step 1: Lycopene <=> gamma-Carotene (R05341, EC 5.5.1.19). Catalysed by lycopene beta-cyclase: BCM27_12305.
Step 2: gamma-Carotene <=> beta-Carotene (R03824, EC 5.5.1.19). Catalysed by lycopene beta-cyclase: BCM27_12305.
Step 3: beta-Carotene <=> beta-Cryptoxanthin. Reaction R07558. No gene is listed for this step.
Step 4: beta-Cryptoxanthin <=> Zeaxanthin. Reaction R07559. No gene is listed for this step.

Name of this pathway: Biosynthesis of secondary metabolites - Gordonia terrae
KEGG pathway gta01110
Class: Pathway map
